Pentose phosphate pathway in an organism or community that the file does not name
Subsystem of SRR9220382.asm1 (Gibbons-Lab/2021_microbiome_course_data), a genome-scale metabolic model of an organism or community that the file does not name. It holds 14 reactions and 14 genes.
The model file names no subsystems; reactions are grouped by the subsystem or pathway that their identifiers have in BiGG, VMH, KEGG or MetaCyc, so a group may be only a fragment of its pathway.

- Sedoheptulose 1,7-bisphosphate <-> Dihydroxyacetone phosphate + D-Erythrose 4-phosphate in the cytosol. Sedoheptulose 1,7-bisphosphate D-glyceraldehyde-3-phosphate-lyase (EC 4.1.2.13), encoded by k141_14_116. Rhea 30167, 30168; KEGG R01829; MetaNetX MNXR99461.
- Glyceraldehyde 3-phosphate + Sedoheptulose 7-phosphate <-> D-Erythrose 4-phosphate + D-Fructose 6-phosphate in the cytosol. Transaldolase (EC 2.2.1.2), encoded by k141_19_416. Rhea 17053, 17054; KEGG R01827; MetaNetX MNXR104715.
- D-Erythrose 4-phosphate + D-Xylulose 5-phosphate <-> D-Fructose 6-phosphate + Glyceraldehyde 3-phosphate in the cytosol. Transketolase (EC 2.2.1.1), encoded by k141_19_417. Rhea 27626, 27627; KEGG R01830; MetaNetX MNXR104869.
- Alpha-D-Ribose 5-phosphate + D-Xylulose 5-phosphate <-> Glyceraldehyde 3-phosphate + Sedoheptulose 7-phosphate in the cytosol. Transketolase (EC 2.2.1.1), encoded by k141_19_417. MetaNetX MNXR104868.
- D-Glucose 6-phosphate + NADP+ <-> 6-phospho-D-glucono-1,5-lactone + H+ + NADPH in the cytosol. Glucose 6-phosphate dehydrogenase (EC 1.1.1.363, 1.1.1.49), encoded by k141_19_184. Rhea 15841, 15842; KEGG R00835; MetaNetX MNXR99907.
- 6-phospho-D-glucono-1,5-lactone + H2O -> 6-Phospho-D-gluconate + H+ in the cytosol. 6-phosphogluconolactonase (EC 3.1.1.31), encoded by k141_13_51 or k141_19_186. Rhea 12556, 12557; KEGG R02035; MetaNetX MNXR102539.
- 6-Phospho-D-gluconate -> 2-Dehydro-3-deoxy-D-gluconate 6-phosphate + H2O in the cytosol. 6-phosphogluconate dehydratase (EC 4.2.1.12), encoded by k141_16_75 or k141_19_77. Rhea 17277, 17278; KEGG R02036; MetaNetX MNXR97898.
- 2-Dehydro-3-deoxy-D-gluconate 6-phosphate -> Glyceraldehyde 3-phosphate + Pyruvate in the cytosol. 2-dehydro-3-deoxy-phosphogluconate aldolase (EC 4.1.2.14, 4.1.2.55), no gene assigned. Rhea 17089, 17090; KEGG R05605; MetaNetX MNXR97897.
- 6-Phospho-D-gluconate + NADP+ -> CO2 + NADPH + D-Ribulose 5-phosphate in the cytosol. Phosphogluconate dehydrogenase (EC 1.1.1.351, 1.1.1.44), encoded by k141_19_181 or k141_9_281. Rhea 10116, 10117; KEGG R01528; MetaNetX MNXR100389.
- D-Ribulose 5-phosphate <-> D-Xylulose 5-phosphate in the cytosol. Ribulose 5-phosphate 3-epimerase (EC 5.1.3.1), encoded by k141_19_456. Rhea 13677, 13678; KEGG R01529; MetaNetX MNXR104083.
- Phosphate + D-Xylulose 5-phosphate -> Acetyl phosphate + Glyceraldehyde 3-phosphate + H2O in the cytosol. Phosphoketolase (xylulose-5-phosphate utilizing), encoded by k141_19_257.
- Alpha-D-Ribose 5-phosphate <-> D-Ribulose 5-phosphate in the cytosol. Ribose-5-phosphate isomerase (EC 5.3.1.6), encoded by k141_9_118. MetaNetX MNXR104084.
- D-Glucose 6-phosphate <-> Beta D glucose 6 phosphate in the cytosol. Glucose 6 phosphate isomerase (EC 5.1.3.15, 5.3.1.9), encoded by k141_9_244. MetaNetX MNXR99909.
- Beta D glucose 6 phosphate + NADP+ -> 6-phospho-D-glucono-1,5-lactone + H+ + NADPH in the cytosol. Beta-D-Glucose-6-phosphate NADP+ 1-oxoreductase (EC 1.1.1.363, 1.1.1.49), encoded by k141_19_184. KEGG R02736; MetaNetX MNXR99903.

Genes: k141_16_75, k141_19_77, k141_14_116, k141_19_184, k141_9_244, k141_19_181, k141_9_281, k141_13_51, k141_19_186, k141_19_257, k141_19_456, k141_9_118, k141_19_416, k141_19_417